Biotin metabolism in Chlamydia trachomatis L2b/Ams5
Subsystem of Path2Models BMID000000142686, a genome-scale metabolic model of Chlamydia trachomatis L2b/Ams5. It holds 13 reactions and 7 genes.
The model assigns no subsystems; reactions are grouped by the KEGG pathway of their KEGG reaction, so a group may be only a fragment of its pathway. Arrows are two-way because the pipeline did not curate directions.

1. Biotinyl-5'-AMP:apo-[carboxylase] ligase (AMP-forming), EC 6.3.4.10, 6.3.4.11, 6.3.4.15, 6.3.4.9
   H(+) + AMP + Holo-[carboxylase] <-> biotinyl-5'-AMP + Apo-[carboxylase]  (intracellular)
   Genes: L2BAMS5_00766
   KEGG R05145

2. biotin:CoA ligase (AMP-forming), EC 6.2.1.11, 6.3.4.10, 6.3.4.11, 6.3.4.15, 6.3.4.9
   H(+) + ATP + biotin <-> diphosphate(3-) + biotinyl-5'-AMP  (intracellular)
   Genes: L2BAMS5_00766
   KEGG R01074

3. 6-Carboxyhyxanoate:CoA ligase (AMP-forming), EC 6.2.1.14
   diphosphate(3-) + AMP + pimeloyl-CoA(5-) <-> CoA + pimelate(2-) + ATP  (intracellular)
   Genes: MetaCyc_GJU4_826_MONOMER
   KEGG R03209

4. 3-hydroxyglutaryl-[acp]-methyl-ester:NADP+ oxidoreductase, EC 1.1.1.100
   H(+) + NADPH + 3-Ketoglutaryl-[acp] methyl ester <-> NADP(+) + 3-Hydroxyglutaryl-[acp] methyl ester  (intracellular)
   Genes: L2BAMS5_00243
   KEGG R10116

5. 3-hydroxyglutaryl-[acp]-methyl-ester hydro-lyase, EC 4.2.1.59
   H2O + Enoylglutaryl-[acp] methyl ester <-> 3-Hydroxyglutaryl-[acp] methyl ester  (intracellular)
   Genes: L2BAMS5_00559
   KEGG R10117

6. glutaryl-[acp]-methyl-ester:NADP+ oxidoreductase, EC 1.3.1.10
   H(+) + NADPH + Enoylglutaryl-[acp] methyl ester <-> NADP(+) + Glutaryl-[acp] methyl ester  (intracellular)
   Genes: L2BAMS5_00105
   KEGG R10118

7. glutaryl-[acp]-methyl-ester:malonyl-[acyl-carrier protein] C-acyltransferase (decarboxylating), EC 2.3.1.179, 2.3.1.41
   CO(2) + holo-[acyl-carrier protein] + 3-Ketopimeloyl-[acp] methyl ester <-> carboxyacetyl-[acyl-carrier protein] + Glutaryl-[acp] methyl ester  (intracellular)
   Genes: L2BAMS5_00819
   KEGG R10119

8. malonyl-[acyl-carrier protein]-methyl-ester:malonyl-[acyl-carrier protein] C-acyltransferase, EC 2.3.1.179, 2.3.1.41
   CO(2) + holo-[acyl-carrier protein] + 3-Ketoglutaryl-[acp] methyl ester <-> carboxyacetyl-[acyl-carrier protein] + Malonyl-[acp] methyl ester  (intracellular)
   Genes: L2BAMS5_00819
   KEGG R10115

9. 3-hydroxypimeloyl-[acp]-methyl-ester:NADP+ oxidoreductase, EC 1.1.1.100
   H(+) + NADPH + 3-Ketopimeloyl-[acp] methyl ester <-> NADP(+) + 3-Hydroxypimeloyl-[acp] methyl ester  (intracellular)
   Genes: L2BAMS5_00243
   KEGG R10120

10. 3-hydroxypimeloyl-[acp]-methyl-ester hydro-lyase, EC 4.2.1.59
   H2O + Enoylpimeloyl-[acp] methyl ester <-> 3-Hydroxypimeloyl-[acp] methyl ester  (intracellular)
   Genes: L2BAMS5_00559
   KEGG R10121

11. pimelyl-[acyl-carrier protein]-methyl-ester:NADP+ oxidoreductase, EC 1.3.1.10
   H(+) + NADPH + Enoylpimeloyl-[acp] methyl ester <-> Pimelyl-[acyl-carrier protein] methyl ester + NADP(+)  (intracellular)
   Genes: L2BAMS5_00105
   KEGG R10122

12. 6-Carboxyhexanoyl-CoA:L-alanine C-carboxyhexanoyltransferase (decarboxylating), EC 2.3.1.47
   H(+) + L-alanine zwitterion + pimeloyl-CoA(5-) <-> 8-amino-7-oxononanoic acid zwitterion + CoA + CO(2)  (intracellular)
   Genes: L2BAMS5_00826 or MetaCyc_GJU4_826_MONOMER
   KEGG R03210

13. RXN-11484.c, EC 2.3.1.47
   8-amino-7-oxononanoic acid zwitterion + CO(2) + holo-[acyl-carrier protein] <-> Pimelyl-[acyl-carrier protein] + L-alanine zwitterion  (intracellular)
   Genes: L2BAMS5_00826
   KEGG R10124

Genes: L2BAMS5_00766, L2BAMS5_00826, MetaCyc_GJU4_826_MONOMER, L2BAMS5_00243, L2BAMS5_00559, L2BAMS5_00105, L2BAMS5_00819